Organism: Bos taurus
Category: Metabolite Pathway / Metabolic
Propagated by homology from SMP0034612

Summary
A triglyceride (TG, triacylglycerol, TAG, or triacylglyceride) is an ester derived from glycerol and three fatty acids. Triglycerides are the main constituents of body fat in humans and other animals, as well as vegetable fat. They are also present in the blood to enable the bidirectional transference of adipose fat and blood glucose from the liver, and are a major component of human skin oils. (Wikipedia) De novo biosynthesis of triglycerides is also known as the phosphatidic acid pathway, and it is mainly associated with the liver and adipose tissue. All membrane-localized enzymes are coloured dark green in the image. First, dihydroxyacetone phosphate (or glycerone phosphate) from glycolysis is used by the cytosolic enzyme glycerol-3-phosphate dehydrogenase [NAD(+)] to synthesize sn-glycerol 3-phosphate. Second, the mitochondrial outer membrane enzyme glycerol-3-phosphate acyltransferase esterifies an acyl-group to the sn-1 position of sn-glycerol 3-phosphate to form 1-acyl-sn-glycerol 3-phosphate (lysophosphatidic acid or LPA). The next three steps are localized to the endoplasmic reticulum membrane. The enzyme 1-acyl-sn-glycerol-3-phosphate acyltransferase converts LPA into phosphatidic acid (1,2-diacyl-sn-glycerol 3-phosphate) by esterifying an acyl-group to the sn-2 position of the glycerol backbone. Next, magnesium-dependent phosphatidate phosphatase catalyzes the conversion of phosphatidic acid into diacylglycerol. Last, the enzyme diacylglycerol O-acyltransferase synthesizes triacylglycerol from diacylglycerol and a fatty acyl-CoA.

Proteins
Glycerol-3-phosphate dehydrogenase [NAD(+)], cytoplasmic (GPD1, Q5EA88)

Metabolites
Adrenoyl-CoA; Coenzyme A; DG(20:2(11Z,14Z)/18:2(9Z,12Z)/0:0); Dihydroxyacetone phosphate; Eicosadienoyl-CoA; Glycerol 3-phosphate; Hydrogen Ion; Linoleoyl-CoA; LysoPA(20:2(11Z,14Z)/0:0); NAD; NADH; PA(20:2(11Z,14Z)/18:2(9Z,12Z)); Phosphate; TG(20:2(11Z,14Z)/18:2(9Z,12Z)/22:4(7Z,10Z,13Z,16Z)); Water

Reactions among these elements
1. Dihydroxyacetone phosphate + NADH => Glycerol 3-phosphate + NAD; catalysed by Glycerol-3-phosphate dehydrogenase [NAD(+)], cytoplasmic (GPD1)
2. Eicosadienoyl-CoA + Glycerol 3-phosphate => Coenzyme A + LysoPA(20:2(11Z,14Z)/0:0); catalysed by Glycerol-3-phosphate acyltransferase (GNPAT)
3. LysoPA(20:2(11Z,14Z)/0:0) + Linoleoyl-CoA => Coenzyme A + PA(20:2(11Z,14Z)/18:2(9Z,12Z)); catalysed by 1-Acyl-sn-glycerol-3-phosphate acyltransferase
4. PA(20:2(11Z,14Z)/18:2(9Z,12Z)) + Water => DG(20:2(11Z,14Z)/18:2(9Z,12Z)/0:0) + Phosphate; catalysed by Phosphatidate phosphatase
5. DG(20:2(11Z,14Z)/18:2(9Z,12Z)/0:0) + Adrenoyl-CoA => TG(20:2(11Z,14Z)/18:2(9Z,12Z)/22:4(7Z,10Z,13Z,16Z)) + Coenzyme A; catalysed by Diacylglycerol O-acyltransferase

References
PMID 16305752, PMID 16276094, PMID 11860120, PMID 19393038, PMID 11827942, PMID 12077321

Pathway: De Novo Triacylglycerol Biosynthesis TG(20:2(11Z,14Z)/18:2(9Z,12Z)/22:4(7Z,10Z,13Z,16Z)) (SMP0160262)